One subsystem of Path2Models BMID000000141699, a genome-scale metabolic model of Nocardia farcinica (strain IFM 10152): 1 reaction and 3 genes.
The model assigns no subsystems; reactions are grouped by the KEGG pathway of their KEGG reaction, so a group may be only a fragment of its pathway. Arrows are two-way because the pipeline did not curate directions.

1. Acetyl-CoA:carbon-dioxide ligase (ADP-forming), EC 6.4.1.2
   H(+) + malonyl-CoA(5-) + ADP + phosphate <=> acetyl-CoA(4-) + ATP + bicarbonate  (intracellular)
   Genes: NFA_RS03410 or NFA_RS24970 or NFA_RS05010

Genes: NFA_RS03410, NFA_RS24970, NFA_RS05010

Subsystem: Aflatoxin biosynthesis